A KEGG organism pathway
Organism: Wolbachia endosymbiont of Aedes aegypti (Prokaryotes > Bacteria > Alphaproteobacteria > Wolbachia)
Genes are placed on KEGG's reference pathway by orthology. The organism may not use every step.

## Reactions
  Pantetheine 4'-phosphate <=> Dephospho-CoA. ATP + Pantetheine 4'-phosphate <=> Diphosphate + Dephospho-CoA (R03035, EC 2.7.7.3). Catalysed by pantetheine-phosphate adenylyltransferase: coaD (L0Z57_02595).
  Dephospho-CoA => CoA. ATP + Dephospho-CoA <=> ADP + CoA (R00130, EC 2.7.1.24). Catalysed by dephospho-CoA kinase: coaE (L0Z57_00915).
  CoA + Apo-[acyl-carrier protein] => Acyl-carrier protein + Adenosine 3',5'-bisphosphate. CoA + Apo-[acyl-carrier protein] <=> Adenosine 3',5'-bisphosphate + Acyl-carrier protein (R01625, EC 2.7.8.7). Catalysed by holo-[acyl-carrier protein] synthase: L0Z57_04020.

Name of this pathway: Pantothenate and CoA biosynthesis - Wolbachia endosymbiont of Aedes aegypti
KEGG pathway weg00770
Class: Metabolism > Metabolism of cofactors and vitamins
